Inorganic Ion Transport and Metabolism in Terriglobus saanensis SP1PR4
Subsystem of KBase model GCF_000179915.2, a genome-scale metabolic model of Terriglobus saanensis SP1PR4. It holds 4 reactions and 5 genes.
The model file names no subsystems; reactions are grouped by the subsystem or pathway that their identifiers have in BiGG, VMH, KEGG or MetaCyc, so a group may be only a fragment of its pathway.

- H+ [extracellular space] + Nitrite [extracellular space] <=> H+ [cytosol] + Nitrite [cytosol]. nitrite transport in via proton symport, reversible, encoded by ACIPR4_RS13965.
- H2O [cytosol] + ATP [cytosol] + Phosphate [extracellular space] <=> ADP [cytosol] + 2 Phosphate [cytosol] + H+ [cytosol]. phosphate-transporting ATPase (EC 3.6.3.27, 3.A.1.7.-, 7.3.2.1), encoded by ACIPR4_RS11055.
- H2O [cytosol] + ATP [cytosol] + K+ [extracellular space] => ADP [cytosol] + Phosphate [cytosol] + H+ [cytosol] + K+ [cytosol]. K(+)-importing ATPase (EC 3.6.3.10, 3.6.3.12, 7.2.2.d), encoded by ACIPR4_RS21210 or ACIPR4_RS21215 or ACIPR4_RS21205.
- H2O [cytosol] + ATP [cytosol] + fe3 [extracellular space] => ADP [cytosol] + Phosphate [cytosol] + H+ [cytosol] + fe3 [cytosol]. ATP phosphohydrolase (ferric-ion-transporting) (EC 3.6.3.30, 7.2.2.e), no gene assigned.